One subsystem of 1262756.0 (lanl/friendlyNets), a genome-scale metabolic model of Blautia sp. CAG:257: 4 reactions and 5 genes.
The model file names no subsystems; reactions are grouped by the subsystem or pathway that their identifiers have in BiGG, VMH, KEGG or MetaCyc, so a group may be only a fragment of its pathway.

1. ATP:D-fructose-1-phosphate 6-phosphotransferase, EC 2.7.1.56
   ATP + D-fructose-1-phosphate -> ADP + H+ + D-fructose-1,6-bisphosphate  (cytosol)
   Genes: CDA05212.1 or CDA04835.1

2. ATP:L-rhamnulose 1-phosphotransferase, EC 2.7.1.5
   L-Rhamnulose + ATP -> L-Rhamnulose 1-phosphate + ADP + H+  (cytosol)
   Genes: CDA04810.1

3. D-Fructose 1-phosphate D-glyceraldehyde-3-phosphate-lyase, EC 4.1.2.13
   D-fructose-1-phosphate <-> D-Glyceraldehyde + Glycerone-phosphate  (cytosol)
   Genes: CDA05983.1

4. L-fucose aldose-ketose-isomerase, EC 5.3.1.25, 5.3.1.3
   L-Fucose <-> L-Fuculose  (cytosol)
   Genes: CDA04843.1

Subsystem: Fructose and mannose metabolism